Starch and sucrose metabolism in an organism or community that the file does not name
Subsystem of Klebsiella_1 (cgj-tang/MAMBO_MCMC_run), a genome-scale metabolic model of an organism or community that the file does not name. It holds 13 reactions and 19 genes.
The model file names no subsystems; reactions are grouped by the subsystem or pathway that their identifiers have in BiGG, VMH, KEGG or MetaCyc, so a group may be only a fragment of its pathway.

- Maltose ⇌ TRHL in the cytosol_0. Maltose alpha-D-glucosylmutase (EC 5.4.99.16), encoded by kb|g.2716.peg.1186.
- H2O + TRHL ⇌ 2 D-Glucose in the cytosol_0. alpha,alpha-Trehalose glucohydrolase (EC 3.2.1.28), encoded by (kb|g.2716.peg.1554) or (kb|g.2716.peg.40).
- Maltose + Amylotriose ⇌ D-Glucose + Maltotetraose in the cytosol_0. Amylomaltase (maltotriose) (EC 2.4.1.25, 2.4.1.8, 3.2.1.20), encoded by kb|g.2716.peg.2539.
- H2O + Trehalose 6-phosphate ⇌ D-Glucose + D-glucose-6-phosphate in the cytosol_0. alpha,alpha-Trehalose-6-phosphate phosphoglucohydrolase (EC 3.2.1.122, 3.2.1.93), encoded by kb|g.2716.peg.3630.
- Maltose + Maltotetraose ⇌ D-Glucose + Maltopentaose in the cytosol_0. Amylomaltase (maltotetraose) (EC 2.4.1.25, 2.4.1.8, 3.2.1.20), encoded by kb|g.2716.peg.2539.
- Maltose + Maltopentaose ⇌ D-Glucose + Maltohexaose in the cytosol_0. Amylomaltase (maltopentaose) (EC 2.4.1.25, 2.4.1.8, 3.2.1.20), encoded by kb|g.2716.peg.2539.
- H2O + 6-Phosphosucrose ⇌ D-glucose-6-phosphate + D-Fructose in the cytosol_0. Sucrose 6-phosphate fructohydrolase (EC 3.2.1.26), encoded by (kb|g.2716.peg.4317) or (kb|g.2716.peg.3203).
- H2O + maltose-6-phosphate → D-Glucose + D-glucose-6-phosphate in the cytosol_0. Maltose-6'-phosphate 6-phosphoglucohydrolase (EC 3.2.1.122), encoded by (kb|g.2716.peg.1660) or (kb|g.2716.peg.4924) or (kb|g.2716.peg.1509).
- H2O + CELB → 2 D-Glucose in the cytosol_0. 1,4-beta-D-Glucan glucohydrolase (EC 3.2.1.21, 3.2.1.74), encoded by (kb|g.2716.peg.1277) or (kb|g.2716.peg.4974) or (kb|g.2716.peg.162) or (kb|g.2716.peg.998).
- H2O + CELB → 2 beta-D-Glucose in the cytosol_0. beta-D-Glucoside glucohydrolase (EC 3.2.1.21), encoded by ((kb|g.2716.peg.1277) or (kb|g.2716.peg.4974) or (kb|g.2716.peg.162) or (kb|g.2716.peg.998)) or (kb|g.2716.peg.701).
- ATP + Glucose-1-phosphate ⇌ PPi + ADPglucose in the cytosol_0. ATP:alpha-D-glucose-1-phosphate adenyltransferase (EC 2.7.7.27), encoded by (kb|g.2716.peg.2476) and unknown gene.
- H2O + Trehalose 6-phosphate → Phosphate + H+ + TRHL in the cytosol_0. Trehalose-6-phosphate phosphohydrolase (EC 3.1.3.12), encoded by kb|g.2716.peg.486.
- H2O + Maltose → 2 D-Glucose in the cytosol_0. alpha-D-Glucoside glucohydrolase (EC 3.2.1.20), encoded by (kb|g.2716.peg.2701) or (kb|g.2716.peg.3488).

Genes: kb|g.2716.peg.1186, kb|g.2716.peg.1660, kb|g.2716.peg.4924, kb|g.2716.peg.1509, kb|g.2716.peg.2539, kb|g.2716.peg.1277, kb|g.2716.peg.4974, kb|g.2716.peg.162, kb|g.2716.peg.998, kb|g.2716.peg.701, kb|g.2716.peg.1554, kb|g.2716.peg.40, kb|g.2716.peg.3630, kb|g.2716.peg.4317, kb|g.2716.peg.3203, kb|g.2716.peg.2476, kb|g.2716.peg.486, kb|g.2716.peg.2701, kb|g.2716.peg.3488